Glyoxylate and dicarboxylate metabolism in Erysipelothrix rhusiopathiae SY1027
Subsystem of AGORA2 Erysipelothrix rhusiopathiae SY1027, a genome-scale metabolic model of Erysipelothrix rhusiopathiae SY1027, version 2.01. It holds 4 reactions and 3 genes.

- glyoxylate + Water + Nicotinamide adenine dinucleotide => 2 proton + Nicotinamide adenine dinucleotide - reduced + oxalate(2-) in the cytosol. Glyoxylate Oxidase, encoded by K210_RS06265. MetaNetX MNXR100304.
- 2-phosphonatoglycolate(3-) + Water => glycolate + hydrogenphosphate in the cytosol. Phosphoglycolate Phosphatase (EC 3.1.3.18), encoded by K210_RS00195. MetaNetX MNXR4193.
- 2-Hydroxy-3-oxopropanoate + proton + Nicotinamide adenine dinucleotide - reduced => D-glycerate + Nicotinamide adenine dinucleotide in the cytosol. tartronate semialdehyde reductase irreversible, encoded by K210_RS00370.
- 2-Hydroxy-3-oxopropanoate + proton + Nicotinamide adenine dinucleotide phosphate - reduced <=> D-glycerate + Nicotinamide adenine dinucleotide phosphate in the cytosol. tartronate semialdehyde reductase, NADP (EC 1.1.1.60), encoded by K210_RS00370. MetaNetX MNXR6034.

Genes: K210_RS06265, K210_RS00195, K210_RS00370